Clostridium_perfringens_ATCC_13124_SEED_model (Waschina/gapseqEval): Streptomycin biosynthesis
Organism: Clostridium perfringens ATCC 13124
6 reactions and 10 genes.
The model file names no subsystems; reactions are grouped by the subsystem or pathway that their identifiers have in BiGG, VMH, KEGG or MetaCyc, so a group may be only a fragment of its pathway.

1. myo-Inositol:NAD+ 2-oxidoreductase, EC 1.1.1.18
   NAD + L-Inositol <=> NADH + H+ + 2-Inosose  (cytosol_0)
   Genes: fig|195103.10.peg.77

2. dTTP:alpha-D-glucose-1-phosphate thymidylyltransferase, EC 2.7.7.24
   Glucose-1-phosphate + TTP <=> PPi + dTDPglucose  (cytosol_0)
   Genes: fig|195103.10.peg.575 or fig|195103.10.peg.459

3. dTDPglucose 4,6-hydro-lyase, EC 4.2.1.46
   dTDPglucose => H2O + dTDP-4-oxo-6-deoxy-D-glucose  (cytosol_0)
   Genes: fig|195103.10.peg.578 or fig|195103.10.peg.462

4. dTDP-4-dehydro-6-deoxy-D-glucose 3,5-epimerase, EC 5.1.3.13
   dTDP-4-oxo-6-deoxy-D-glucose <=> dTDP-4-oxo-L-rhamnose  (cytosol_0)
   Genes: fig|195103.10.peg.576 or fig|195103.10.peg.460

5. dTDP-6-deoxy-L-mannose:NADP+ 4-oxidoreductase, EC 1.1.1.133
   NADP + dTDP-rhamnose <=> NADPH + H+ + dTDP-4-oxo-L-rhamnose  (cytosol_0)
   Genes: (fig|195103.10.peg.461 or fig|195103.10.peg.577) or (fig|195103.10.peg.577 or fig|195103.10.peg.461)

6. ATP:streptomycin 6-phosphotransferase, EC 2.7.1.72
   ATP + Streptomycin <=> ADP + Streptomycin 6-phosphate  (cytosol_0)
   Genes: fig|195103.10.peg.58